Aminosugar metabolism in Listeria monocytogenes
Subsystem of Listeria_monocytogenes_4a_L99 (opencobra/cobratoolbox), a genome-scale metabolic model of Listeria monocytogenes. It holds 11 reactions and 18 genes.

reaction | equation | compartment | EC | gene rule | PMID
UDP-N-acetylglucosamine diphosphorylase | H+ + UTP + N-Acetyl-D-glucosamine 1-phosphate → Diphosphate + UDP-N-acetyl-alpha-D-glucosamine(2-) | cytosol | 2.7.7.23 | 565047.3.peg.215 and 565047.3.peg.215 | -
UDP-N-acetylglucosamine 2-epimerase | UDP-N-acetyl-alpha-D-glucosamine(2-) ⇌ UDP-N-acetyl-D-mannosamine | cytosol | 5.1.3.14 | 565047.3.peg.2571 | -
beta-1,4-N-acetylmannosaminyltransferase | Undecaprenyl diphospho N-acetyl-glucosamine + UDP-N-acetyl-D-mannosamine ⇌ H+ + UDP + N-Acetyl-beta-D-mannosaminyl-1,4-N-acetyl-D- glucosaminyldiphosphoundecaprenol | cytosol | - | 565047.3.peg.2554 | -
UDP-N-acetyl-D-glucosamine 2-epimerase (Hydrolysis) | H2O + UDP-N-acetyl-alpha-D-glucosamine(2-) ⇌ H+ + UDP + N-acetyl-D-mannosamine | cytosol | 3.2.1.183, 5.1.3.14, 5.1.3.7 | 565047.3.peg.2571 | -
N-acetyl-D-mannosamine kinase | ATP + N-acetyl-D-mannosamine → H+ + ADP + N-acetyl-D-mannosamine 6-phosphate(2-) | cytosol | 2.7.1.60 | 565047.3.peg.2870 or 565047.3.peg.2900 | -
N-acetylmannosamine 6-phosphate epimerase | N-acetyl-D-mannosamine 6-phosphate(2-) ⇌ N-acetyl-D-glucosamine 6-phosphate(2-) | cytosol | 5.1.3.9 | 565047.3.peg.2905 | -
N-acetylglucosamine-6-phosphate deacetylase | H2O + N-acetyl-D-glucosamine 6-phosphate(2-) → acetate + D-Glucosamine 6-phosphate | cytosol | 3.5.1.25 | 565047.3.peg.982 or 565047.3.peg.2199 | -
glucosamine-6-phosphate deaminase | H2O + D-Glucosamine 6-phosphate → Ammonium + D-Fructose 6-phosphate | cytosol | 3.5.99.6 | 565047.3.peg.983 or 565047.3.peg.900 or 565047.3.peg.2820 or 565047.3.peg.2387 | -
glutamine-fructose-6-phosphate transaminase | L-glutamine + D-Fructose 6-phosphate → L-glutamate(1-) + D-Glucosamine 6-phosphate | cytosol | 2.6.1.16 | 565047.3.peg.753 or 565047.3.peg.2075 or 565047.3.peg.2076 | -
UDP-N-acetylglucosamine 4-epimerase | UDP-N-acetyl-alpha-D-glucosamine(2-) ⇌ UDP-N-acetyl-D-galactosamine(2-) | cytosol | 5.1.3.2, 5.1.3.7 | 565047.3.peg.2510 | -
UDP-N-acetylglucosamine 1-carboxyvinyltransferase (EC 2.5.1.7) | UDP-N-acetyl-alpha-D-glucosamine(2-) + Phosphoenolpyruvate ⇌ phosphate + UDP-N-acetyl-3-O-(1-carboxyvinyl)-D-glucosamine | cytosol | 2.5.1.7 | 565047.3.peg.2559 or 565047.3.peg.2585 | -